A KEGG organism pathway
Organism: Pseudomonas aeruginosa PAO581 (Prokaryotes > Bacteria > other Gammaproteobacteria > Pseudomonas)
The steps and any description are KEGG's general ones. This genome's genes are matched to them by orthology.

Reaction sequence 1:
1) L-Glutamate => N-Acetyl-L-glutamate. Acetyl-CoA + L-Glutamate <=> CoA + N-Acetyl-L-glutamate (R00259, EC 2.3.1.1). Catalysed by glutamate N-acetyltransferase / amino-acid N-acetyltransferase: argJ (M801_4412); amino-acid N-acetyltransferase: argA (M801_5247); N-acetylglutamate synthase: M801_4545.
2) N-Acetyl-L-glutamate => N-Acetyl-L-glutamate 5-phosphate. ATP + N-Acetyl-L-glutamate <=> ADP + N-Acetyl-L-glutamate 5-phosphate (R02649, EC 2.7.2.8). Catalysed by acetylglutamate kinase: argB (M801_5368).
3) N-Acetyl-L-glutamate 5-phosphate => N-Acetyl-L-glutamate 5-semialdehyde. N-Acetyl-L-glutamate 5-semialdehyde + Orthophosphate + NADP+ <=> N-Acetyl-L-glutamate 5-phosphate + NADPH + H+ (R03443, EC 1.2.1.38). Catalysed by N-acetyl-gamma-glutamyl-phosphate reductase: argC (M801_676).
4) N-Acetyl-L-glutamate 5-semialdehyde => N-Acetylornithine. N-Acetylornithine + 2-Oxoglutarate <=> N-Acetyl-L-glutamate 5-semialdehyde + L-Glutamate (R02283, EC 2.6.1.11). Catalysed by acetylornithine/N-succinyldiaminopimelate aminotransferase: M801_543.
5) N-Acetylornithine => L-Ornithine. N-Acetylornithine + H2O <=> Acetate + L-Ornithine (R00669, EC 3.5.1.16). Catalysed by acetylornithine deacetylase: argE (M801_5439), argE (M801_5248). Alternatively: N-Acetylornithine + L-Glutamate <=> L-Ornithine + N-Acetyl-L-glutamate (R02282, EC 2.3.1.35). Catalysed by glutamate N-acetyltransferase / amino-acid N-acetyltransferase: argJ.

Reaction sequence 2:
1) Carbamoyl phosphate + L-Ornithine => L-Citrulline. Carbamoyl phosphate + L-Ornithine <=> Orthophosphate + L-Citrulline (R01398, EC 2.1.3.3). Catalysed by ornithine carbamoyltransferase: argF (M801_3525), argF (M801_5214).
2) L-Citrulline + L-Aspartate => N-(L-Arginino)succinate. ATP + L-Citrulline + L-Aspartate <=> AMP + Diphosphate + N-(L-Arginino)succinate (R01954, EC 6.3.4.5). Catalysed by argininosuccinate synthase: argG (M801_3513).
3) N-(L-Arginino)succinate => L-Arginine + Fumarate. N-(L-Arginino)succinate <=> Fumarate + L-Arginine (R01086, EC 4.3.2.1). Catalysed by argininosuccinate lyase: argH (M801_5308).

Reaction sequence 3 (genes listed for only part of it):
1) Ammonia => L-Glutamine. ATP + L-Glutamate + Ammonia <=> ADP + Orthophosphate + L-Glutamine (R00253, EC 6.3.1.2). Catalysed by glutamine synthetase: M801_302, M801_304, M801_2103, M801_5560, M801_5574, M801_1609, M801_3340, glnA (M801_5157).
2) L-Glutamine => Carbamoyl phosphate. 2 ATP + L-Glutamine + HCO3- + H2O <=> 2 ADP + Orthophosphate + L-Glutamate + Carbamoyl phosphate (R00575, EC 6.3.5.5). Catalysed by carbamoyl-phosphate synthase large subunit: carB (M801_4786); carbamoyl-phosphate synthase small subunit: carA (M801_4788).
3) Carbamoyl phosphate => L-Citrulline. Reaction R01398 (argF), as in step 1 of reaction sequence 2.
4) L-Citrulline => N-(L-Arginino)succinate. Reaction R01954 (argG), as in step 2 of reaction sequence 2.
5) N-(L-Arginino)succinate => L-Arginine. Reaction R01086 (argH), as in step 3 of reaction sequence 2.
6) L-Arginine => CO2 + Ammonia. Reaction R13308. No gene is listed for this step.

Further reactions:
- N-Acetyl-L-citrulline => L-Citrulline. N-Acetyl-L-citrulline + H2O <=> Acetate + L-Citrulline (R09107, EC 3.5.1.16). Catalysed by acetylornithine deacetylase: argE.
- L-Glutamate <=> Ammonia. L-Glutamate + NAD+ + H2O <=> 2-Oxoglutarate + Ammonia + NADH + H+ (R00243, EC 1.4.1.2). Catalysed by glutamate dehydrogenase: gdhB (M801_3039).
- Ammonia <=> Carbamoyl phosphate. ATP + Ammonia + HCO3- <=> ADP + Carbamoyl phosphate + H2O (R00150, EC 2.7.2.2). Catalysed by carbamate kinase: arcC (M801_5215).
- L-Glutamate <=> Ammonia. L-Glutamate + NADP+ + H2O <=> 2-Oxoglutarate + Ammonia + NADPH + H+ (R00248, EC 1.4.1.4). Catalysed by glutamate dehydrogenase (NADP+): M801_4604.
- L-Arginine <=> L-Citrulline. L-Arginine + H2O <=> L-Citrulline + Ammonia (R00552, EC 3.5.3.6). Catalysed by arginine deiminase: arcA (M801_5213).
- L-Glutamine => Ammonia. L-Glutamine + H2O <=> L-Glutamate + Ammonia (R00256, EC 3.5.1.2, 3.5.1.38, 6.3.5.5). Catalysed by glutaminase: glsA (M801_1682); carbamoyl-phosphate synthase large subunit: carB; carbamoyl-phosphate synthase small subunit: carA; glutamin-(asparagin-)ase: ansB (M801_1376).
- Urea <=> Urea-1-carboxylate. ATP + Urea + HCO3- <=> ADP + Orthophosphate + Urea-1-carboxylate (R00774, EC 6.3.4.6). Catalysed by urea/guanidine carboxylase: M801_507.
- Urea => Ammonia + HCO3-. Urea + 2 H2O <=> HCO3- + 2 Ammonia (R13420, EC 3.5.1.5). Catalysed by urease subunit alpha: ureC (M801_4903); urease subunit beta: ureB (M801_4902); urease subunit gamma: ureA (M801_4900).
- 2-Oxoglutarate => L-Glutamate. L-Alanine + 2-Oxoglutarate <=> Pyruvate + L-Glutamate (R00258, EC 2.6.1.2). Catalysed by alanine-synthesizing transaminase: M801_2795.
- 2-Oxoglutarate => L-Glutamate. L-Aspartate + 2-Oxoglutarate <=> Oxaloacetate + L-Glutamate (R00355, EC 2.6.1.1). Catalysed by aspartate aminotransferase: M801_898.

This pathway is Arginine biosynthesis - Pseudomonas aeruginosa PAO581.
KEGG pathway paeo00220
Class: Metabolism > Amino acid metabolism

Modules complete in this genome:
- Ornithine biosynthesis, glutamate => ornithine (M00028)
- Arginine biosynthesis, ornithine => arginine (M00844)
